Xylose Degradation I (SMP0348812, PW354588)

Organism: Escherichia coli S88
Category: Metabolite Pathway / Metabolic
Propagated by homology from SMP0002117

Description
Escherichia coli can utilize D-xylose as the sole source of carbon and energy for the cell. A low-affinity proton motive force or a high-affinity ATP-driven (ABC) transport system brings unphosphorylated D-xylose into the cell. Following entry, D-xylose is converted to D-xylulose by an isomerase and then converted to the pentose phosphate pathway intermediate, D-xylulose 5-phosphate via a kinase. D-xylulose 5-phosphate can then enter pathways of metabolism to meet the cells needs.

References
PMID 6327696, PMID 6320721, PMID 6325179, PMID 8041620, PMID 9278503, PMID 2820984, PMID 3543693, PMID 8265357